Model Exported from COBRA Toolbox (hongzhonglu/yeast_GEM_multi_omics_analysis): tRNA metabolism
Organism: Saccharomyces cerevisiae S288C
27 reactions and 28 genes.

- ATP + L-alanine + tRNA(Ala) => Ala-tRNA(Ala) + AMP + diphosphate in the cytoplasm. alanyl-tRNA synthetase, encoded by ALA1 [YOR335C].
- ATP + L-arginine + tRNA(Arg) => AMP + Arg-tRNA(Arg) + diphosphate in the cytoplasm. arginyl-tRNA synthetase, encoded by MSR1 [YHR091C].
- ATP + L-asparagine + tRNA(Asn) => AMP + Asn-tRNA(Asn) + diphosphate in the cytoplasm. Asparaginyl-tRNA synthetase, encoded by DED81 [YHR019C].
- ATP + L-aspartate + tRNA(Asp) => AMP + Asp-tRNA(Asp) + diphosphate in the cytoplasm. Aspartyl-tRNA synthetase, encoded by DPS1 [YLL018C].
- ATP + L-cysteine + tRNA(Cys) => AMP + Cys-tRNA(Cys) + diphosphate in the cytoplasm. cysteinyl-tRNA synthetase, encoded by CRS1 [YNL247W].
- ATP + L-glutamine + tRNA(Gln) => AMP + diphosphate + Gln-tRNA(Gln) in the cytoplasm. glutaminyl-tRNA synthetase, encoded by GLN4 [YOR168W].
- ATP + L-glutamate + tRNA(Glu) => AMP + diphosphate + Glu-tRNA(Glu) in the cytoplasm. glutamyl-tRNA synthetase, encoded by GUS1 [YGL245W].
- ATP + L-glycine + tRNA(Gly) => AMP + diphosphate + Gly-tRNA(Gly) in the cytoplasm. glycyl-tRNA synthetase, encoded by GRS1 [YBR121C] or GRS2 [YPR081C].
- ATP + L-histidine + tRNA(His) => AMP + diphosphate + His-tRNA(His) in the cytoplasm. histidyl-tRNA synthetase, encoded by HTS1 [YPR033C].
- ATP + L-histidine + tRNA(His) => AMP + diphosphate + His-tRNA(His) in the cytoplasm. histidyl-tRNA synthetase, encoded by HTS1 [YPR033C].
- ATP + L-isoleucine + tRNA(Ile) => AMP + diphosphate + Ile-tRNA(Ile) in the cytoplasm. isoleucyl-tRNA synthetase, encoded by ILS1 [YBL076C].
- ATP + L-leucine + tRNA(Leu) => AMP + diphosphate + Leu-tRNA(Leu) in the cytoplasm. leucyl-tRNA synthetase, encoded by CDC60 [YPL160W].
- ATP + L-lysine + tRNA(Lys) => AMP + diphosphate + Lys-tRNA(Lys) in the cytoplasm. lysyl-tRNA synthetase, encoded by KRS1 [YDR037W].
- 10-formyl-THF + Met-tRNA(Met) => fMet-tRNA(fMet) + H+ + THF in the cytoplasm. methionyl-tRNA formyltransferase, encoded by FMT1 [YBL013W]. alternative MetaNetX ID MNXR124973 (PR #220)
- ATP + L-methionine + tRNA(Met) => AMP + diphosphate + Met-tRNA(Met) in the cytoplasm. methionyl-tRNA synthetase, encoded by MES1 [YGR264C].
- ATP + L-phenylalanine + tRNA(Phe) => AMP + diphosphate + Phe-tRNA(Phe) in the cytoplasm. phenylalanyl-tRNA synthetase, encoded by FRS2 [YFL022C] and FRS1 [YLR060W].
- ATP + L-proline + tRNA(Pro) => AMP + diphosphate + Pro-tRNA(Pro) in the cytoplasm. prolyl-tRNA synthetase, encoded by YHR020W. model.S(601,719) curated (PR #222)
- ATP + L-serine + tRNA(Ser) => AMP + diphosphate + Ser-tRNA(Ser) in the cytoplasm. seryl-tRNA synthetase, encoded by SES1 [YDR023W] or DIA4 [YHR011W].
- ATP + L-threonine + tRNA(Thr) => AMP + diphosphate + Thr-tRNA(Thr) in the cytoplasm. threonyl-tRNA synthetase, encoded by THS1 [YIL078W].
- ATP + L-tryptophan + tRNA(Trp) => AMP + diphosphate + Trp-tRNA(Trp) in the cytoplasm. tryptophanyl-tRNA synthetase, encoded by WRS1 [YOL097C].
- ATP + L-tyrosine + tRNA(Tyr) => AMP + diphosphate + Tyr-tRNA(Tyr) in the cytoplasm. tyrosyl-tRNA synthetase, encoded by TYS1 [YGR185C].
- ATP + L-valine + tRNA(Val) => AMP + diphosphate + Val-tRNA(Val) in the cytoplasm. valyl-tRNA synthetase, encoded by VAS1 [YGR094W].
- ATP + L-valine + tRNA(Val) => AMP + diphosphate + Val-tRNA(Val) in the cytoplasm. valyl-tRNA synthetase, encoded by VAS1 [YGR094W].
- ATP + H2O + L-glutamyl-tRNA(Gln) + L-glutamine => ADP + H+ + L-glutamate + phosphate + Gln-tRNA(Gln) in the cytoplasm. Glutamyl-tRNA(Gln) amidotransferase subunit B, mitochondrial (Glu-AdT subunit B) (EC 6.3.5.-) (Cytochrome c oxidase assembly factor PET112), encoded by PET112 [YBL080C]. added after new annotation (PR #142) | model.S(606,3523) curated (PR #222)
- ATP + L-glutamate + tRNA(Glu) => AMP + diphosphate + Glu-tRNA(Glu) in the cytoplasm. glutamyl-tRNA synthetase, encoded by MSE1 [YOL033W].
- ATP + L-arginine + tRNA(Arg) => AMP + Arg-tRNA(Arg) + diphosphate in the cytoplasm. arginyl-tRNA synthetase, encoded by YDR341C.
- Arg-tRNA(Arg) + generic protein <=> H+ + tRNA(Arg) + L-Arginyl-protein in the cytoplasm. L-arginyl-tRNA(Arg):protein arginyltransferase, encoded by ATE1 [YGL017W]. added after new annotation (PR #142)

Genes: ALA1, YDR341C, MSR1, DED81, DPS1, CRS1, GLN4, GUS1, MSE1, GRS1, GRS2, HTS1, ILS1, CDC60, KRS1, FMT1, MES1, FRS2, FRS1, YHR020W, SES1, DIA4, THS1, WRS1, TYS1, VAS1, PET112, ATE1